AGORA2 Salmonella enterica subsp enterica serovar Montevideo str LQC 10: Glycerophospholipid metabolism (part 1 of 2)
Organism: Salmonella enterica subsp enterica serovar Montevideo str LQC 10
204 reactions and 66 genes.

1. 2-Acyl-1-(1-alkenyl)-sn-glycero-3-phosphate hydrolase (AAGPH)
   2-Acyl-1-(1-Alkenyl)-Sn-Glycero-3-Phosphate + H2O <=> 1-Alkenyl-2-acylglycerol + 2 H+ + phosphate  (cytosol)
   Genes: WP_000830105.1

2. CDPcholine:1-alkenyl-2-acylglycerol cholinephosphotransferase (AAGCPT)
   1-Alkenyl-2-acylglycerol + CDPcholine <=> Choline plasmalogen + CMP + H+  (cytosol)
   Genes: WP_000039998.1

3. Acetyl-CoA:1-alkyl-sn-glycero-3-phosphate 2-O-acetyltransferase (AGPAT)
   1-alkyl-sn-glycerol 3-phosphate(1-) + Acetyl-CoA + H+ <=> 2-Acetyl-1-alkyl-sn-glycero-3-phosphate + CoA  (cytosol)
   Genes: WP_001263885.1 or SEEM010_RS34925

4. 14-methyl-hexa-decanoyl-ACP[acyl-carrier-protein] transferase (AIHPDCOATA), EC 2.3.1.180
   14-methyl-hexa-decanoyl-ACP + CoA <=> acyl carrier protein + fa12coa,Anteiso-C17:0 CoA Anteisoheptadecanoyl-CoA  (cytosol)
   Genes: SEEM010_RS32365

5. 2-methylbutanoyl-CoA[acyl-carrier-protein] transferase (2MBCOATA), EC 2.3.1.180
   2-methylbutanoyl-CoA(4-) + acyl carrier protein <=> 2-methylbutanoyl-ACP,2-methylbutyryl-ACP + CoA  (cytosol)
   Genes: SEEM010_RS32365

6. 12-methyl-tetra-decanoyl-ACP[acyl-carrier-protein] transferase (AIPDCOATA), EC 2.3.1.180
   12-methyl-tetra-decanoyl-ACP + CoA <=> acyl carrier protein + fa4coa,Anteiso-C15:0 CoA Anteisopentadecanoyl-CoA  (cytosol)
   Genes: SEEM010_RS32365

7. 2-methylpropionyl-CoA[acyl-carrier-protein] transferase (IBCOATA), EC 2.3.1.180
   acyl carrier protein + isobutyryl-CoA(4-) <=> 2-methylpropionyl-ACP,isobutyryl-ACP + CoA  (cytosol)
   Genes: SEEM010_RS32365

8. 14-methyl-pentadecanoyl-ACP[acyl-carrier-protein] transferase (IHDCOATA), EC 2.3.1.180
   14-methyl-pentadecanoyl-ACP + CoA <=> acyl carrier protein + fa6coa,Iso-C16:0 CoA Isohexadecanoyl-CoA  (cytosol)
   Genes: SEEM010_RS32365

9. 15-methyl-hexa-decanoyl-ACP[acyl-carrier-protein] transferase (IHPDCOATA), EC 2.3.1.180
   15-methyl-hexa-decanoyl-ACP + CoA <=> acyl carrier protein + fa11coa, Iso-C17:0 CoA Isoheptadecanoyl-CoA  (cytosol)
   Genes: SEEM010_RS32365

10. 13-methyl-tetra-decanoyl-ACP[acyl-carrier-protein] transferase (IPDCOATA), EC 2.3.1.180
   13-methyl-tetra-decanoyl-ACP + CoA <=> acyl carrier protein + fa3coa,Iso-C15:0 CoA Isopentadecanoyl-CoA  (cytosol)
   Genes: SEEM010_RS32365

11. 12-methyl-tridecanoyl-ACP[acyl-carrier-protein] transferase (ITDCOATA), EC 2.3.1.180
   12-methyl-tridecanoyl-ACP + CoA <=> acyl carrier protein + fa1coa,Iso-C14:0 CoA Isotetradecanoyl-CoA  (cytosol)
   Genes: SEEM010_RS32365

12. 3-methylbutanoyl-CoA[acyl-carrier-protein] transferase (IVCOATA), EC 2.3.1.180
   acyl carrier protein + Isovaleryl-CoA <=> 3-methylbutanoyl-ACP,isovaleryl-ACP + CoA  (cytosol)
   Genes: SEEM010_RS32365

13. hexadecanoyl-ACP[acyl-carrier-protein] transferase (PMTCOATA), EC 2.3.1.180
   CoA + Palmitoyl-ACP (n-C16:0ACP) <=> acyl carrier protein + Palmitoyl-CoA (n-C16:0CoA)  (cytosol)
   Genes: SEEM010_RS32365

14. stearyl-ACP[acyl-carrier-protein] transferase (STCOATA), EC 2.3.1.180
   CoA + Octadecanoyl-ACP (n-C18:0ACP) <=> acyl carrier protein + Stearoyl-CoA (n-C18:0CoA)  (cytosol)
   Genes: SEEM010_RS32365

15. tetradecanoyl-ACP[acyl-carrier-protein] transferase (TDCOATA), EC 2.3.1.180
   CoA + Myristoyl-ACP (n-C14:0ACP) <=> acyl carrier protein + Tetradecanoyl-CoA (n-C14:0CoA)  (cytosol)
   Genes: SEEM010_RS32365

16. myristoyl-1-acylglycerol-3-phosphate O-acyltransferase (ACOAAGPAT140), EC 2.3.1.51
   1-tetradecanoyl-sn-glycerol 3-phosphate + Tetradecanoyl-CoA (n-C14:0CoA) => CoA + 1,2-ditetradecanoyl-sn-glycerol 3-phosphate  (cytosol)
   Genes: SEEM010_RS30270

17. CDP-diacylglycerol synthetase (n-C14:0) (DASYN140), EC 2.7.7.41
   CTP + H+ + 1,2-ditetradecanoyl-sn-glycerol 3-phosphate => CDP-1,2-ditetradecanoylglycerol + Diphosphate  (cytosol)
   Genes: WP_000922422.1 or SEEM010_RS42815

18. CDP-Diacylglycerol pyrophostatase (n-C14:0) (CDAPPA140), EC 3.6.1.26
   CDP-1,2-ditetradecanoylglycerol + H2O => CMP + 2 H+ + 1,2-ditetradecanoyl-sn-glycerol 3-phosphate  (cytosol)
   Genes: SEEM010_RS36435

19. Phosphatidylglycerol synthase (n-C14:0) (PGSA140), EC 2.7.8.5
   CDP-1,2-ditetradecanoylglycerol + Glycerol 3-phosphate => CMP + H+ + Phosphatidylglycerophosphate (ditetradecanoyl, n-C14:0)  (cytosol)
   Genes: WP_001160195.1 or SEEM010_RS33485

20. phosphatidylglycerol phosphate phosphatase (n-C14:0) (PGPP140), EC 3.1.3.27
   H2O + Phosphatidylglycerophosphate (ditetradecanoyl, n-C14:0) => Phosphatidylglycerol (ditetradecanoyl, n-C14:0) + phosphate  (cytosol)
   Genes: (SEEM010_RS28275 or WP_000154059.1) or (SEEM010_RS24305 or WP_000948651.1)

21. myristoyl-cardiolipin synthase (CLPNS140), EC 2.7.8.-
   2 Phosphatidylglycerol (ditetradecanoyl, n-C14:0) <=> cardiolipin (tetratetradecanoyl, n-C14:0) + Glycerol  (cytosol)
   Genes: SEEM010_RS24160 or SEEM010_RS40580

22. palmitoyl-cardiolipin synthase (CLPNS160), EC 2.7.8.-
   2 Phosphatidylglycerol (dihexadecanoyl, n-C16:0) <=> cardiolipin (tetrahexadecanoyl, n-C16:0) + Glycerol  (cytosol)
   Genes: SEEM010_RS40580 or SEEM010_RS24160

23. stearoyl-cardiolipin synthase (CLPNS180), EC 2.7.8.-
   2 Phosphatidylglycerol (dioctadecanoyl, n-C18:0) <=> cardiolipin (tetraoctadecanoyl, n-C18:0) + Glycerol  (cytosol)
   Genes: SEEM010_RS40580 or SEEM010_RS24160

24. anteisopentadecanoyl-cardiolipin synthase (CLPNSAI15), EC 2.7.8.-
   2 Phosphatidylglycerol (12-methyl-tetradecanoyl, anteiso-C15) <=> cardiolipin (12-methyl-tetradecanoyl, anteiso-C15) + Glycerol  (cytosol)
   Genes: SEEM010_RS40580 or SEEM010_RS24160

25. anteisoheptadecanoyl-cardiolipin synthase (CLPNSAI17), EC 2.7.8.-
   2 Phosphatidylglycerol (14-methyl-hexadecanoyl, anteiso-C17) <=> cardiolipin (14-methyl-hexadecanoyl, anteiso-C17) + Glycerol  (cytosol)
   Genes: SEEM010_RS24160 or SEEM010_RS40580

26. isotetradecanoyl-cardiolipin synthase (CLPNSI14), EC 2.7.8.-
   2 Phosphatidylglycerol (12-methyltridecanoyl, iso-C14) <=> cardiolipin (12-methyl-tridecanoyl, iso-C14) + Glycerol  (cytosol)
   Genes: SEEM010_RS40580 or SEEM010_RS24160

27. isopentadecanoyl-cardiolipin synthase (CLPNSI15), EC 2.7.8.-
   2 Phosphatidylglycerol (13-methyltetradecanoyl, iso-C15) <=> cardiolipin (13-methyl-tetradecanoyl, iso-C15) + Glycerol  (cytosol)
   Genes: SEEM010_RS24160 or SEEM010_RS40580

28. isohexadecanoyl-cardiolipin synthase (CLPNSI16), EC 2.7.8.-
   2 Phosphatidylglycerol (14-methylpentadecanoyl, iso-C16) <=> cardiolipin (14-methyl-pentadecanoyl, iso-C16) + Glycerol  (cytosol)
   Genes: SEEM010_RS40580 or SEEM010_RS24160

29. isoheptadecanoyl-cardiolipin synthase (CLPNSI17), EC 2.7.8.-
   2 Phosphatidylglycerol (15-methyl-hexadecanoyl, iso-C17) <=> cardiolipin (15-methyl-hexadecanoyl, iso-C17) + Glycerol  (cytosol)
   Genes: SEEM010_RS24160 or SEEM010_RS40580

30. Glycerol dehydrogenase (GLYCDx), EC 1.1.1.6
   Glycerol + NAD+ => glycerone + H+ + NADH  (cytosol)
   Genes: (SEEM010_RS37570 or SEEM010_RS36640 or WP_000374041.1 or SEEM010_RS44135 or WP_000258837.1) or (SEEM010_RS37570 or SEEM010_RS36640 or WP_000374041.1 or SEEM010_RS44135 or WP_000258837.1)

31. Glycerol Kinase (GLYK), EC 2.7.1.30
   ATP + Glycerol => ADP + Glycerol 3-phosphate + H+  (cytosol)
   Genes: WP_000136811.1 or SEEM010_RS36540

32. glycerol-3-phosphate acyltransferase (C12:0) (G3PAT120), EC 2.3.1.15
   Dodecanoyl-ACP (n-C12:0ACP) + Glycerol 3-phosphate => 1-acyl-sn-glycerol 3-phosphate(2-) + acyl carrier protein  (cytosol)
   Genes: (WP_001272785.1 or SEEM010_RS40975) or (SEEM010_RS30100 and SEEM010_RS32375)

33. 1-tetradecanoyl-sn-glycerol 3-phosphate O-acyltransferase (n-C12:0) (AGPAT120), EC 2.3.1.51
   1-acyl-sn-glycerol 3-phosphate(2-) + Dodecanoyl-ACP (n-C12:0ACP) => acyl carrier protein + 1,2-didodecanoyl-sn-glycerol 3-phosphate  (cytosol)
   Genes: SEEM010_RS30270

34. CDP-diacylglycerol synthetase (n-C12:0) (DASYN120), EC 2.7.7.41
   CTP + H+ + 1,2-didodecanoyl-sn-glycerol 3-phosphate => CDP-1,2-didodecanoylglycerol + Diphosphate  (cytosol)
   Genes: SEEM010_RS42815 or WP_000922422.1

35. CDP-Diacylglycerol pyrophostatase (n-C12:0) (CDAPPA120), EC 3.6.1.26
   CDP-1,2-didodecanoylglycerol + H2O => CMP + 2 H+ + 1,2-didodecanoyl-sn-glycerol 3-phosphate  (cytosol)
   Genes: SEEM010_RS36435

36. Phosphatidylglycerol synthase (n-C12:0) (PGSA120), EC 2.7.8.5
   CDP-1,2-didodecanoylglycerol + Glycerol 3-phosphate => CMP + H+ + Phosphatidylglycerophosphate (didodecanoyl, n-C12:0)  (cytosol)
   Genes: SEEM010_RS33485 or WP_001160195.1

37. phosphatidylglycerol phosphate phosphatase (n-C14:0) (PGPP120), EC 3.1.3.27
   H2O + Phosphatidylglycerophosphate (didodecanoyl, n-C12:0) => Phosphatidylglycerol (didodecanoyl, n-C12:0) + phosphate  (cytosol)
   Genes: (SEEM010_RS28275 or WP_000154059.1) or (SEEM010_RS24305 or WP_000948651.1)

38. Phosphatidylserine syntase (n-C12:0) (PSSA120), EC 2.7.8.8
   CDP-1,2-didodecanoylglycerol + L-serine => CMP + H+ + phosphatidylserine (didodecanoyl, n-C12:0)  (cytosol)
   Genes: SEEM010_RS42455

39. Phosphatidylserine decarboxylase (n-C12:0) (PSD120), EC 4.1.1.65
   H+ + phosphatidylserine (didodecanoyl, n-C12:0) => CO2 + phosphatidylethanolamine (didodecanoyl, n-C12:0)  (cytosol)
   Genes: SEEM010_RS41545

40. Lysophospholipase L1 (2-acylglycerophosphotidate, n-C12:0) (LPLIPAL1A120), EC 3.1.1.5
   1-acyl-sn-glycerol 3-phosphate(2-) + H2O => laurate + Glycerol 3-phosphate + H+  (cytosol)
   Genes: SEEM010_RS37085 or WP_000487685.1

41. glycerol-3-phosphate acyltransferase (C14:0) (G3PAT140), EC 2.3.1.15
   Glycerol 3-phosphate + Myristoyl-ACP (n-C14:0ACP) => 1-tetradecanoyl-sn-glycerol 3-phosphate + acyl carrier protein  (cytosol)
   Genes: (SEEM010_RS40975 or WP_001272785.1) or (SEEM010_RS30100 and SEEM010_RS32375)

42. 1-tetradecanoyl-sn-glycerol 3-phosphate O-acyltransferase (n-C14:0) (AGPAT140), EC 2.3.1.51
   1-tetradecanoyl-sn-glycerol 3-phosphate + Myristoyl-ACP (n-C14:0ACP) => acyl carrier protein + 1,2-ditetradecanoyl-sn-glycerol 3-phosphate  (cytosol)
   Genes: SEEM010_RS30270

43. Lysophospholipase L1 (2-acylglycerophosphotidate, n-C14:0) (LPLIPAL1A140), EC 3.1.1.5
   1-tetradecanoyl-sn-glycerol 3-phosphate + H2O => Glycerol 3-phosphate + H+ + tetradecanoate (n-C14:0)  (cytosol)
   Genes: SEEM010_RS37085 or WP_000487685.1

44. glycerol-3-phosphate acyltransferase (C14:1) (G3PAT141), EC 2.3.1.15
   Glycerol 3-phosphate + cis-tetradec-7-enoyl-[acyl-carrier protein] (n-C14:1) => 1-tetradec-7-enoyl-sn-glycerol 3-phosphate + acyl carrier protein  (cytosol)
   Genes: (WP_001272785.1 or SEEM010_RS40975) or (SEEM010_RS32375 and SEEM010_RS30100)

45. 1-tetradec-7-enoyl-sn-glycerol 3-phosphate O-acyltransferase (n-C14:1) (AGPAT141), EC 2.3.1.51
   1-tetradec-7-enoyl-sn-glycerol 3-phosphate + cis-tetradec-7-enoyl-[acyl-carrier protein] (n-C14:1) => acyl carrier protein + 1,2-ditetradec-7-enoyl-sn-glycerol 3-phosphate  (cytosol)
   Genes: SEEM010_RS30270

46. CDP-diacylglycerol synthetase (n-C14:1) (DASYN141), EC 2.7.7.41
   CTP + H+ + 1,2-ditetradec-7-enoyl-sn-glycerol 3-phosphate => CDP-1,2-ditetradec-7-enoylglycerol + Diphosphate  (cytosol)
   Genes: SEEM010_RS42815 or WP_000922422.1

47. CDP-Diacylglycerol pyrophostatase (n-C14:1) (CDAPPA141), EC 3.6.1.26
   CDP-1,2-ditetradec-7-enoylglycerol + H2O => CMP + 2 H+ + 1,2-ditetradec-7-enoyl-sn-glycerol 3-phosphate  (cytosol)
   Genes: SEEM010_RS36435

48. Phosphatidylglycerol synthase (n-C14:1) (PGSA141), EC 2.7.8.5
   CDP-1,2-ditetradec-7-enoylglycerol + Glycerol 3-phosphate => CMP + H+ + Phosphatidylglycerophosphate (ditetradec-7-enoyl, n-C14:1)  (cytosol)
   Genes: SEEM010_RS33485 or WP_001160195.1

49. phosphatidylglycerol phosphate phosphatase (n-C14:1) (PGPP141), EC 3.1.3.27
   H2O + Phosphatidylglycerophosphate (ditetradec-7-enoyl, n-C14:1) => Phosphatidylglycerol (ditetradec-7-enoyl, n-C14:1) + phosphate  (cytosol)
   Genes: (WP_000154059.1 or SEEM010_RS28275) or (SEEM010_RS24305 or WP_000948651.1)

50. Phosphatidylserine syntase (n-C14:1) (PSSA141), EC 2.7.8.8
   CDP-1,2-ditetradec-7-enoylglycerol + L-serine => CMP + H+ + phosphatidylserine (ditetradec-7-enoyl, n-C14:1)  (cytosol)
   Genes: SEEM010_RS42455

51. Phosphatidylserine decarboxylase (n-C14:1) (PSD141), EC 4.1.1.65
   H+ + phosphatidylserine (ditetradec-7-enoyl, n-C14:1) => CO2 + phosphatidylethanolamine (ditetradec-7-enoyl, n-C14:1)  (cytosol)
   Genes: SEEM010_RS41545

52. Lysophospholipase L1 (2-acylglycerophosphotidate, n-C14:1) (LPLIPAL1A141), EC 3.1.1.5
   1-tetradec-7-enoyl-sn-glycerol 3-phosphate + H2O => Glycerol 3-phosphate + H+ + tetradecenoate (n-C14:1)  (cytosol)
   Genes: SEEM010_RS37085 or WP_000487685.1

53. glycerol-3-phosphate acyltransferase (C16:0) (G3PAT160), EC 2.3.1.15
   Glycerol 3-phosphate + Palmitoyl-ACP (n-C16:0ACP) => 1-hexadecanoyl-sn-glycerol 3-phosphate + acyl carrier protein  (cytosol)
   Genes: (SEEM010_RS40975 or WP_001272785.1) or (SEEM010_RS32375 and SEEM010_RS30100)

54. palmitoyl-1-acylglycerol-3-phosphate O-acyltransferase (ACOAAGPAT160), EC 2.3.1.51
   1-hexadecanoyl-sn-glycerol 3-phosphate + Palmitoyl-CoA (n-C16:0CoA) => CoA + 1,2-dihexadecanoyl-sn-glycerol 3-phosphate  (cytosol)
   Genes: SEEM010_RS30270

55. CDP-diacylglycerol synthetase (n-C16:0) (DASYN160), EC 2.7.7.41
   CTP + H+ + 1,2-dihexadecanoyl-sn-glycerol 3-phosphate => CDP-1,2-dihexadecanoylglycerol + Diphosphate  (cytosol)
   Genes: WP_000922422.1 or SEEM010_RS42815

56. CDP-Diacylglycerol pyrophostatase (n-C16:0) (CDAPPA160), EC 3.6.1.26
   CDP-1,2-dihexadecanoylglycerol + H2O => CMP + 2 H+ + 1,2-dihexadecanoyl-sn-glycerol 3-phosphate  (cytosol)
   Genes: SEEM010_RS36435

57. Phosphatidylglycerol synthase (n-C16:0) (PGSA160), EC 2.7.8.5
   CDP-1,2-dihexadecanoylglycerol + Glycerol 3-phosphate => CMP + H+ + Phosphatidylglycerophosphate (dihexadecanoyl, n-C16:0)  (cytosol)
   Genes: SEEM010_RS33485 or WP_001160195.1

58. phosphatidylglycerol phosphate phosphatase (n-C16:0) (PGPP160), EC 3.1.3.27
   H2O + Phosphatidylglycerophosphate (dihexadecanoyl, n-C16:0) => Phosphatidylglycerol (dihexadecanoyl, n-C16:0) + phosphate  (cytosol)
   Genes: (WP_000154059.1 or SEEM010_RS28275) or (SEEM010_RS24305 or WP_000948651.1)

59. Phosphatidylserine syntase (n-C16:0) (PSSA160), EC 2.7.8.8
   CDP-1,2-dihexadecanoylglycerol + L-serine => CMP + H+ + phosphatidylserine (dihexadecanoyl, n-C16:0)  (cytosol)
   Genes: SEEM010_RS42455

60. Phosphatidylserine decarboxylase (n-C16:0) (PSD160), EC 4.1.1.65
   H+ + phosphatidylserine (dihexadecanoyl, n-C16:0) => CO2 + phosphatidylethanolamine (dihexadecanoyl, n-C16:0)  (cytosol)
   Genes: SEEM010_RS41545

61. 1-hexadecanoyl-sn-glycerol 3-phosphate O-acyltransferase (n-C16:0) (AGPAT160), EC 2.3.1.51
   1-hexadecanoyl-sn-glycerol 3-phosphate + Palmitoyl-ACP (n-C16:0ACP) => acyl carrier protein + 1,2-dihexadecanoyl-sn-glycerol 3-phosphate  (cytosol)
   Genes: SEEM010_RS30270

62. Lysophospholipase L1 (2-acylglycerophosphotidate, n-C16:0) (LPLIPAL1A160), EC 3.1.1.5
   1-hexadecanoyl-sn-glycerol 3-phosphate + H2O => Glycerol 3-phosphate + H+ + Hexadecanoate (n-C16:0)  (cytosol)
   Genes: WP_000487685.1 or SEEM010_RS37085

63. glycerol-3-phosphate acyltransferase (C16:1) (G3PAT161), EC 2.3.1.15
   Glycerol 3-phosphate + cis-hexadec-9-enoyl-[acyl-carrier protein] (n-C16:1) => 1-hexadec-9-enoyl-sn-glycerol 3-phosphate + acyl carrier protein  (cytosol)
   Genes: (SEEM010_RS40975 or WP_001272785.1) or (SEEM010_RS30100 and SEEM010_RS32375)

64. 1-hexadec-7-enoyl-sn-glycerol 3-phosphate O-acyltransferase (n-C16:1) (AGPAT161), EC 2.3.1.51
   1-hexadec-9-enoyl-sn-glycerol 3-phosphate + cis-hexadec-9-enoyl-[acyl-carrier protein] (n-C16:1) => acyl carrier protein + 1,2-dihexadec-9-enoyl-sn-glycerol 3-phosphate  (cytosol)
   Genes: SEEM010_RS30270

65. CDP-diacylglycerol synthetase (n-C16:1) (DASYN161), EC 2.7.7.41
   CTP + H+ + 1,2-dihexadec-9-enoyl-sn-glycerol 3-phosphate => CDP-1,2-dihexadec-9-enoylglycerol + Diphosphate  (cytosol)
   Genes: SEEM010_RS42815 or WP_000922422.1

66. CDP-Diacylglycerol pyrophostatase (n-C16:1) (CDAPPA161), EC 3.6.1.26
   CDP-1,2-dihexadec-9-enoylglycerol + H2O => CMP + 2 H+ + 1,2-dihexadec-9-enoyl-sn-glycerol 3-phosphate  (cytosol)
   Genes: SEEM010_RS36435

67. Phosphatidylglycerol synthase (n-C16:1) (PGSA161), EC 2.7.8.5
   CDP-1,2-dihexadec-9-enoylglycerol + Glycerol 3-phosphate => CMP + H+ + Phosphatidylglycerophosphate (dihexadec-9-enoyl, n-C16:1)  (cytosol)
   Genes: WP_001160195.1 or SEEM010_RS33485

68. phosphatidylglycerol phosphate phosphatase (n-C16:1) (PGPP161), EC 3.1.3.27
   H2O + Phosphatidylglycerophosphate (dihexadec-9-enoyl, n-C16:1) => Phosphatidylglycerol (dihexadec-9-enoyl, n-C16:1) + phosphate  (cytosol)
   Genes: (WP_000154059.1 or SEEM010_RS28275) or (WP_000948651.1 or SEEM010_RS24305)

69. Phosphatidylserine syntase (n-C16:1) (PSSA161), EC 2.7.8.8
   CDP-1,2-dihexadec-9-enoylglycerol + L-serine => CMP + H+ + phosphatidylserine (dihexadec-9-enoyl, n-C16:1)  (cytosol)
   Genes: SEEM010_RS42455

70. Phosphatidylserine decarboxylase (n-C16:1) (PSD161), EC 4.1.1.65
   H+ + phosphatidylserine (dihexadec-9-enoyl, n-C16:1) => CO2 + phosphatidylethanolamine (dihexadec-9enoyl, n-C16:1)  (cytosol)
   Genes: SEEM010_RS41545

71. Lysophospholipase L1 (2-acylglycerophosphotidate, n-C16:1) (LPLIPAL1A161), EC 3.1.1.5
   1-hexadec-9-enoyl-sn-glycerol 3-phosphate + H2O => Glycerol 3-phosphate + H+ + Hexadecenoate (n-C16:1)  (cytosol)
   Genes: WP_000487685.1 or SEEM010_RS37085

72. glycerol-3-phosphate acyltransferase (C18:0) (G3PAT180), EC 2.3.1.15
   Glycerol 3-phosphate + Octadecanoyl-ACP (n-C18:0ACP) => 1-octadecanoyl-sn-glycerol 3-phosphate + acyl carrier protein  (cytosol)
   Genes: (SEEM010_RS40975 or WP_001272785.1) or (SEEM010_RS30100 and SEEM010_RS32375)

73. stearoyl-1-acylglycerol-3-phosphate O-acyltransferase (ACOAAGPAT180), EC 2.3.1.51
   1-octadecanoyl-sn-glycerol 3-phosphate + Stearoyl-CoA (n-C18:0CoA) => CoA + 1,2-dioctadecanoyl-sn-glycerol 3-phosphate  (cytosol)
   Genes: SEEM010_RS30270

74. CDP-diacylglycerol synthetase (n-C18:0) (DASYN180), EC 2.7.7.41
   CTP + H+ + 1,2-dioctadecanoyl-sn-glycerol 3-phosphate => CDP-1,2-dioctadecanoylglycerol + Diphosphate  (cytosol)
   Genes: WP_000922422.1 or SEEM010_RS42815

75. CDP-Diacylglycerol pyrophostatase (n-C18:0) (CDAPPA180), EC 3.6.1.26
   CDP-1,2-dioctadecanoylglycerol + H2O => CMP + 2 H+ + 1,2-dioctadecanoyl-sn-glycerol 3-phosphate  (cytosol)
   Genes: SEEM010_RS36435

76. Phosphatidylglycerol synthase (n-C18:0) (PGSA180), EC 2.7.8.5
   CDP-1,2-dioctadecanoylglycerol + Glycerol 3-phosphate => CMP + H+ + Phosphatidylglycerophosphate (dioctadecanoyl, n-C18:0)  (cytosol)
   Genes: SEEM010_RS33485 or WP_001160195.1

77. phosphatidylglycerol phosphate phosphatase (n-C18:0) (PGPP180), EC 3.1.3.27
   H2O + Phosphatidylglycerophosphate (dioctadecanoyl, n-C18:0) => Phosphatidylglycerol (dioctadecanoyl, n-C18:0) + phosphate  (cytosol)
   Genes: (WP_000154059.1 or SEEM010_RS28275) or (WP_000948651.1 or SEEM010_RS24305)

78. Phosphatidylserine syntase (n-C18:0) (PSSA180), EC 2.7.8.8
   CDP-1,2-dioctadecanoylglycerol + L-serine => CMP + H+ + phosphatidylserine (dioctadecanoyl, n-C18:0)  (cytosol)
   Genes: SEEM010_RS42455

79. Phosphatidylserine decarboxylase (n-C18:0) (PSD180), EC 4.1.1.65
   H+ + phosphatidylserine (dioctadecanoyl, n-C18:0) => CO2 + phosphatidylethanolamine (dioctadecanoyl, n-C18:0)  (cytosol)
   Genes: SEEM010_RS41545

80. 1-octadecanoyl-sn-glycerol 3-phosphate O-acyltransferase (n-C18:0) (AGPAT180), EC 2.3.1.51
   1-octadecanoyl-sn-glycerol 3-phosphate + Octadecanoyl-ACP (n-C18:0ACP) => acyl carrier protein + 1,2-dioctadecanoyl-sn-glycerol 3-phosphate  (cytosol)
   Genes: SEEM010_RS30270

81. Lysophospholipase L1 (2-acylglycerophosphotidate, n-C18:0) (LPLIPAL1A180), EC 3.1.1.5
   1-octadecanoyl-sn-glycerol 3-phosphate + H2O => Glycerol 3-phosphate + H+ + octadecanoate (n-C18:0)  (cytosol)
   Genes: SEEM010_RS37085 or WP_000487685.1

82. glycerol-3-phosphate acyltransferase (C18:1) (G3PAT181), EC 2.3.1.15
   Glycerol 3-phosphate + cis-octadec-11-enoyl-[acyl-carrier protein] (n-C18:1) => 1-octadec-11-enoyl-sn-glycerol 3-phosphate + acyl carrier protein  (cytosol)
   Genes: (SEEM010_RS40975 or WP_001272785.1) or (SEEM010_RS32375 and SEEM010_RS30100)

83. 1-octadec-7-enoyl-sn-glycerol 3-phosphate O-acyltransferase (n-C18:1) (AGPAT181), EC 2.3.1.51
   1-octadec-11-enoyl-sn-glycerol 3-phosphate + cis-octadec-11-enoyl-[acyl-carrier protein] (n-C18:1) => acyl carrier protein + 1,2-dioctadec-11-enoyl-sn-glycerol 3-phosphate  (cytosol)
   Genes: SEEM010_RS30270

84. CDP-diacylglycerol synthetase (n-C18:1) (DASYN181), EC 2.7.7.41
   CTP + H+ + 1,2-dioctadec-11-enoyl-sn-glycerol 3-phosphate => CDP-1,2-dioctadec-11-enoylglycerol + Diphosphate  (cytosol)
   Genes: SEEM010_RS42815 or WP_000922422.1

85. CDP-Diacylglycerol pyrophostatase (n-C18:1) (CDAPPA181), EC 3.6.1.26
   CDP-1,2-dioctadec-11-enoylglycerol + H2O => CMP + 2 H+ + 1,2-dioctadec-11-enoyl-sn-glycerol 3-phosphate  (cytosol)
   Genes: SEEM010_RS36435

86. Phosphatidylglycerol synthase (n-C18:1) (PGSA181), EC 2.7.8.5
   CDP-1,2-dioctadec-11-enoylglycerol + Glycerol 3-phosphate => CMP + H+ + Phosphatidylglycerophosphate (dioctadec-11-enoyl, n-C18:1)  (cytosol)
   Genes: WP_001160195.1 or SEEM010_RS33485

87. phosphatidylglycerol phosphate phosphatase (n-C18:1) (PGPP181), EC 3.1.3.27
   H2O + Phosphatidylglycerophosphate (dioctadec-11-enoyl, n-C18:1) => Phosphatidylglycerol (dioctadec-11-enoyl, n-C18:1) + phosphate  (cytosol)
   Genes: (SEEM010_RS28275 or WP_000154059.1) or (SEEM010_RS24305 or WP_000948651.1)

88. Phosphatidylserine syntase (n-C18:1) (PSSA181), EC 2.7.8.8
   CDP-1,2-dioctadec-11-enoylglycerol + L-serine => CMP + H+ + phosphatidylserine (dioctadec-11-enoyl, n-C18:1)  (cytosol)
   Genes: SEEM010_RS42455

89. Phosphatidylserine decarboxylase (n-C18:1) (PSD181), EC 4.1.1.65
   H+ + phosphatidylserine (dioctadec-11-enoyl, n-C18:1) => CO2 + phosphatidylethanolamine (dioctadec-11-enoyl, n-C18:1)  (cytosol)
   Genes: SEEM010_RS41545

90. Lysophospholipase L1 (2-acylglycerophosphotidate, n-C18:1) (LPLIPAL1A181), EC 3.1.1.5
   1-octadec-11-enoyl-sn-glycerol 3-phosphate + H2O => Glycerol 3-phosphate + H+ + octadecenoate (n-C18:1)  (cytosol)
   Genes: WP_000487685.1 or SEEM010_RS37085

91. anteisopentadecanoyl-glycerol-3-phosphate O-acyltransferase (G3PATAI15), EC 2.3.1.15
   fa4coa,Anteiso-C15:0 CoA Anteisopentadecanoyl-CoA + Glycerol 3-phosphate + H+ => 1-anteisopentadecanoyl-sn-glycerol 3-phosphate (12-methyl-tetradecanoyl, anteiso-C15) + CoA  (cytosol)
   Genes: (WP_001272785.1 or SEEM010_RS40975) or (SEEM010_RS30100 and SEEM010_RS32375)

92. anteisopentadecanoyl-1-acylglycerol-3-phosphate O-acyltransferase (ACOAAGPATAI15), EC 2.3.1.51
   1-anteisopentadecanoyl-sn-glycerol 3-phosphate (12-methyl-tetradecanoyl, anteiso-C15) + fa4coa,Anteiso-C15:0 CoA Anteisopentadecanoyl-CoA => CoA + H+ + 1,2-dianteisopentadecanoyl-sn-glycerol 3-phosphate (12-methyl-tetradecanoyl, anteiso-C15)  (cytosol)
   Genes: SEEM010_RS30270

93. anteisopentadecanoyl-phosphatidate cytidylyltransferase (DASYNAI15), EC 2.7.7.41
   CTP + H+ + 1,2-dianteisopentadecanoyl-sn-glycerol 3-phosphate (12-methyl-tetradecanoyl, anteiso-C15) => CDP-1,2-dianteisopentadecanoylglycerol (12-methyl-tetradecanoyl, anteiso-C15) + Diphosphate  (cytosol)
   Genes: SEEM010_RS42815 or WP_000922422.1

94. anteisopentadecanoyl-CDPdiacylglycerolsn-glycerol-3-phosphate 3-phosphatidyltransferase (PGSAAI15), EC 2.7.8.5
   CDP-1,2-dianteisopentadecanoylglycerol (12-methyl-tetradecanoyl, anteiso-C15) + Glycerol 3-phosphate => CMP + H+ + Phosphatidylglycerophosphate (12-methyl-tetradecanoyl, anteiso-C15)  (cytosol)
   Genes: WP_001160195.1 or SEEM010_RS33485

95. anteisopentadecanoyl-Phosphatidylglycerophosphate phosphohydrolase (PGPPAI15), EC 3.1.3.27
   H2O + Phosphatidylglycerophosphate (12-methyl-tetradecanoyl, anteiso-C15) => Phosphatidylglycerol (12-methyl-tetradecanoyl, anteiso-C15) + phosphate  (cytosol)
   Genes: (WP_000154059.1 or SEEM010_RS28275) or (SEEM010_RS24305 or WP_000948651.1)

96. anteisopentadecanoyl-CDPdiacylglycerol-serine O-phosphatidyltransferase (PSSAAI15), EC 2.7.8.8
   CDP-1,2-dianteisopentadecanoylglycerol (12-methyl-tetradecanoyl, anteiso-C15) + L-serine => CMP + H+ + Phosphatidylserine (12-methyl-tetradecanoyl, anteiso-C15)  (cytosol)
   Genes: SEEM010_RS42455

97. anteisopentadecanoyl-phosphatidylserine decarboxylase (PSDAI15), EC 4.1.1.65
   H+ + Phosphatidylserine (12-methyl-tetradecanoyl, anteiso-C15) => CO2 + Phosphatidylethanolamine (12-methyl-tetradecanoyl, anteiso-C15)  (cytosol)
   Genes: SEEM010_RS41545

98. anteisoheptadecanoyl-glycerol-3-phosphate O-acyltransferase (G3PATAI17), EC 2.3.1.15
   fa12coa,Anteiso-C17:0 CoA Anteisoheptadecanoyl-CoA + Glycerol 3-phosphate => 1-anteisoheptadecanoyl-sn-glycerol 3-phosphate (14-methyl-hexadecanoyl, anteiso-C17) + CoA  (cytosol)
   Genes: (SEEM010_RS40975 or WP_001272785.1) or (SEEM010_RS30100 and SEEM010_RS32375)

99. anteisoheptadecanoyl-1-acylglycerol-3-phosphate O-acyltransferase (ACOAAGPATAI17), EC 2.3.1.51
   1-anteisoheptadecanoyl-sn-glycerol 3-phosphate (14-methyl-hexadecanoyl, anteiso-C17) + fa12coa,Anteiso-C17:0 CoA Anteisoheptadecanoyl-CoA => CoA + 1,2-dianteisoheptadecanoyl-sn-glycerol 3-phosphate (14-methyl-hexadecanoyl, anteiso-C17)  (cytosol)
   Genes: SEEM010_RS30270

100. anteisoheptadecanoyl-phosphatidate cytidylyltransferase (DASYNAI17), EC 2.7.7.41
   CTP + H+ + 1,2-dianteisoheptadecanoyl-sn-glycerol 3-phosphate (14-methyl-hexadecanoyl, anteiso-C17) => CDP-1,2-dianteisoheptadecanoylglycerol (14-methyl-hexadecanoyl, anteiso-C17) + Diphosphate  (cytosol)
   Genes: SEEM010_RS42815 or WP_000922422.1

101. anteisoheptadecanoyl-CDPdiacylglycerolsn-glycerol-3-phosphate 3-phosphatidyltransferase (PGSAAI17), EC 2.7.8.5
   CDP-1,2-dianteisoheptadecanoylglycerol (14-methyl-hexadecanoyl, anteiso-C17) + Glycerol 3-phosphate => CMP + H+ + Phosphatidylglycerophosphate (14-methyl-hexadecanoyl, anteiso-C17)  (cytosol)
   Genes: WP_001160195.1 or SEEM010_RS33485

102. anteisoheptadecanoyl-Phosphatidylglycerophosphate phosphohydrolase (PGPPAI17), EC 3.1.3.27
   H2O + Phosphatidylglycerophosphate (14-methyl-hexadecanoyl, anteiso-C17) => Phosphatidylglycerol (14-methyl-hexadecanoyl, anteiso-C17) + phosphate  (cytosol)
   Genes: (SEEM010_RS28275 or WP_000154059.1) or (WP_000948651.1 or SEEM010_RS24305)

103. anteisoheptadecanoyl-CDPdiacylglycerol-serine O-phosphatidyltransferase (PSSAAI17), EC 2.7.8.8
   CDP-1,2-dianteisoheptadecanoylglycerol (14-methyl-hexadecanoyl, anteiso-C17) + L-serine => CMP + H+ + Phosphatidylserine (14-methyl-hexadecanoyl, anteiso-C17)  (cytosol)
   Genes: SEEM010_RS42455

104. anteisoheptadecanoyl-phosphatidylserine decarboxylase (PSDAI17), EC 4.1.1.65
   H+ + Phosphatidylserine (14-methyl-hexadecanoyl, anteiso-C17) => CO2 + Phosphatidylethanolamine (14-methyl-hexadecanoyl, anteiso-C17)  (cytosol)
   Genes: SEEM010_RS41545